Peptidoglycan biosynthesis in Vibrio cholerae LMA3984-4
Subsystem of Path2Models BMID000000142366, a genome-scale metabolic model of Vibrio cholerae LMA3984-4. It holds 14 reactions and 10 genes.
The model assigns no subsystems; reactions are grouped by the KEGG pathway of their KEGG reaction, so a group may be only a fragment of its pathway. Arrows are two-way because the pipeline did not curate directions.

reaction | equation | compartment | EC | gene rule | PMID
MNXR5251_i: UDP-N-acetylmuramoyl-L-alanyl-D-glutamyl-meso-2,6-diaminoheptanedioate:D-alanyl-D-alanine ligase(ADP-forming) | H(+) + UDP-N-acetylmuramoyl-L-alanyl-D-glutamyl-6-carboxy-L-lysyl-D-alanyl-D-alanine + ADP + phosphate <-> UDP-N-acetylmuramoyl-L-alanyl-D-gamma-glutamyl-meso-2,6-diaminoheptanedioate(4-) + ATP + D-alanyl-D-alanine | intracellular | 6.3.2.10, 6.3.2.15 | VCLMA_A2111 | -
MNXR614_i: D-alanine:D-alanine ligase (ADP-forming) | H(+) + D-alanyl-D-alanine + ADP + phosphate <-> 2 D-alanine zwitterion + ATP | intracellular | 6.3.2.4 | VCLMA_B0369 | -
MNXR56012_i: UDP-N-acetylmuramoyl-L-alanyl-D-glutamyl-L-lysine:alanyl-D-alanine ligase (ADP-forming) | H(+) + ADP + UDP-N-acetyl-alpha-D-muramoyl-L-alanyl-gamma-D-glutamyl-L-lysyl-D-alanyl-D-alanine + phosphate <-> ATP + D-alanyl-D-alanine + UDP-N-acetylmuramoyl-L-alanyl-D-gamma-glutamyl-L-lysine(3-) | intracellular | 6.3.2.10 | VCLMA_A2111 | -
MNXR5186_i: UDP-N-acetylmuramoyl-L-alanyl-D-glutamate:(L)-meso-2,6-diaminoheptanedioate gamma-ligase (ADP-forming) | H(+) + UDP-N-acetylmuramoyl-L-alanyl-D-gamma-glutamyl-meso-2,6-diaminoheptanedioate(4-) + ADP + phosphate <-> ATP + meso-2,6-diaminopimelic acid dizwitterion + UDP-N-acetylmuramoyl-L-alanyl-D-glutamate(4-) | intracellular | 6.3.2.13 | VCLMA_A2112 | -
MNXR5205_i: UDP-N-acetylmuramoyl-L-alanine:D-glutamate ligase(ADP-forming) | H(+) + ADP + phosphate + UDP-N-acetylmuramoyl-L-alanyl-D-glutamate(4-) <-> UDP-N-acetylmuramoyl-L-alaninate(3-) + ATP + D-glutamate | intracellular | 6.3.2.9 | VCLMA_A2109 | -
MNXR55986_i: UDP-N-acetylmuramate:L-alanine ligase (ADP-forming) | H(+) + UDP-N-acetylmuramoyl-L-alaninate(3-) + ADP + phosphate <-> ATP + L-alanine zwitterion + UDP-N-acetyl-alpha-D-muramate | intracellular | 6.3.2.8 | VCLMA_A2106 | -
MNXR56251_i: UDP-N-acetylmuramate:NADP+ oxidoreductase | H(+) + NADH(2-) + UDP-N-acetyl-3-O-(1-carboxylatovinyl)-alpha-D-glucosamine <-> UDP-N-acetyl-alpha-D-muramate + NAD(+) | intracellular | 1.1.1.158 | VCLMA_A0277 | -
MNXR55988_i: UDP-N-acetylmuramate:NADP+ oxidoreductase | H(+) + UDP-N-acetyl-3-O-(1-carboxylatovinyl)-alpha-D-glucosamine + NADPH <-> NADP(+) + UDP-N-acetyl-alpha-D-muramate | intracellular | 1.1.1.158 | VCLMA_A0277 | -
MNXR56541_i: undecaprenyl-diphosphate phosphohydrolase | H2O + Undecaprenyl diphosphate <-> H(+) + ditrans,octacis-undecaprenyl phosphate + phosphate | intracellular | 3.6.1.27 | VCLMA_A0457 | -
MNXR59903_i: UDPMurAc(oyl-L-Ala-D-gamma-Glu-L-Lys-D-Ala-D-Ala):undecaprenyl-phosphate phospho-N-acetylmuramoyl-pentapeptide-transferase | undecaprenyldiphosphonato-N-acetylmuramoyl-L-alanyl-D-gamma-glutamyl-L-lysyl-D-alanyl-D-alanine + UMP(2-) <-> UDP-N-acetyl-alpha-D-muramoyl-L-alanyl-gamma-D-glutamyl-L-lysyl-D-alanyl-D-alanine + ditrans,octacis-undecaprenyl phosphate | intracellular | 2.7.8.13 | VCLMA_A2110 | -
MNXR36199_i: UDP-N-acetylmuramoyl-L-alanyl-gamma-D-glutamyl-meso-2,6-diaminopimeloyl-D-alanyl-D-alanine:undecaprenyl-phosphate phospho-N-acetylmuramoyl-pentapeptide-transferase | UDP-N-acetylmuramoyl-L-alanyl-D-glutamyl-6-carboxy-L-lysyl-D-alanyl-D-alanine + ditrans,octacis-undecaprenyl phosphate <-> N-acetylmuramoyl-L-alanyl-D-glutamyl-meso-2,6-diaminopimelyl-D-alanyl-D-alanine-diphosphoundecaprenol + UMP(2-) | intracellular | 2.7.8.13 | VCLMA_A2110 | -
MNXR55985_i: UDP-N-acetyl-D-glucosamine:undecaprenyl-diphospho-N-acetylmuramoyl-L-alanyl-gamma-D-glutamyl-meso-2,6-diaminopimeloyl-D-alanyl-D-alanine 4-beta-N-acetylglucosaminlytransferase | H(+) + N-acetylmuramoyl-L-alanyl-D-glutamyl-meso-2,6-diaminopimelyl-D-alanyl-D-alanine-diphosphoundecaprenyl-N-acetylglucosamine + UDP <-> N-acetylmuramoyl-L-alanyl-D-glutamyl-meso-2,6-diaminopimelyl-D-alanyl-D-alanine-diphosphoundecaprenol + UDP-N-acetyl-alpha-D-glucosamine(2-) | intracellular | 2.4.1.227 | VCLMA_A2107 | -
MNXR55980_i: Phosphoenolpyruvate:UDP-N-acetyl-D-glucosamine 1-carboxyvinyl-transferase | UDP-N-acetyl-alpha-D-glucosamine(2-) + phosphoenolpyruvate <-> UDP-N-acetyl-3-O-(1-carboxylatovinyl)-alpha-D-glucosamine + phosphate | intracellular | 2.5.1.7 | VCLMA_A2214 | -
MNXR55984_i: UDP-N-acetyl-D-glucosamine:N-acetyl-alpha-D-muramyl(oyl-L-Ala-gamma-D-Glu-L-Lys-D-Ala-D-Ala)-diphosphoundecaprenol 4-beta-N-acetylglucosaminlytransferase | H(+) + undecaprenyldiphosphonato-N-acetyl-(N-acetylglucosaminyl)muramoyl-L-alanyl-gamma-D-glutamyl-L-lysyl-D-alanyl-D-alanine + UDP <-> undecaprenyldiphosphonato-N-acetylmuramoyl-L-alanyl-D-gamma-glutamyl-L-lysyl-D-alanyl-D-alanine + UDP-N-acetyl-alpha-D-glucosamine(2-) | intracellular | 2.4.1.227 | VCLMA_A2107 | -

Genes: VCLMA_A2111, VCLMA_A2112, VCLMA_A2106, VCLMA_A2109, VCLMA_B0369, VCLMA_A2214, VCLMA_A0277, VCLMA_A0457, VCLMA_A2107, VCLMA_A2110